Vitamin B6 metabolism in Levilactobacillus brevis
Subsystem of Lactobacillus brevis strain TMW 1.2112 (Tjmoutinho/Lactobacillus), a genome-scale metabolic model of Levilactobacillus brevis. It holds 5 reactions and 2 genes.
The model file names no subsystems; reactions are grouped by the subsystem or pathway that their identifiers have in BiGG, VMH, KEGG or MetaCyc, so a group may be only a fragment of its pathway.

1. D-erythrose 4-phosphate:NAD+ oxidoreductase, EC 1.2.1.72
   H2O + NAD + D-Erythrose4-phosphate → NADH + 2 H+ + 4-Phosphoerythronate  (cytosol)
   Genes: 1580__SBML_DOTuSBML_DOT__peg_._1870

2. ATP:pyridoxal 5'-phosphotransferase, EC 2.7.1.35
   ATP + Pyridoxal ⇌ ADP + Pyridoxal phosphate + H+  (cytosol)
   Genes: 1580__SBML_DOTuSBML_DOT__peg_._1985

3. ATP:pyridoxine 5'-phosphotransferase, EC 2.7.1.-, 2.7.1.35
   ATP + Pyridoxol ⇌ ADP + H+ + Pyridoxine phosphate  (cytosol)
   Genes: 1580__SBML_DOTuSBML_DOT__peg_._1985

4. ATP:pyridoxal 5'-phosphotransferase, EC 2.7.1.35
   ATP + PM ⇌ ADP + H+ + Pyridoxamine phosphate  (cytosol)
   Genes: 1580__SBML_DOTuSBML_DOT__peg_._1985

5. Pyridoxal 5-phosphate synthase
   L-Glutamine + Glyceraldehyde3-phosphate + D-Ribulose5-phosphate → 3 H2O + Phosphate + Pyridoxal phosphate + L-Glutamate + H+  (cytosol)